NT5032 (franciscozorrilla/melanie_screen_GEMs): Fatty Acid Metabolism
Organism: an organism or community that the file does not name
5 reactions.
The model file names no subsystems; reactions are grouped by the subsystem or pathway that their identifiers have in BiGG, VMH, KEGG or MetaCyc, so a group may be only a fragment of its pathway.

1. FAO10
   ATP + 9 CoA + 7 FAD + 8 H2O + 8 NAD+ + Octadecenoate (n-C18:1) → 9 Acetyl-CoA + AMP + 7 FADH2 + 8 H+ + 8 NADH + Diphosphate  (cytosol)

2. FAO11
   ATP + 8 CoA + 6 FAD + 7 H2O + Hexadecenoate (n-C16:1) + 7 NAD+ → 8 Acetyl-CoA + AMP + 6 FADH2 + 7 H+ + 7 NADH + Diphosphate  (cytosol)

3. Fatty acid oxidation (n-C16:0) (FAO2)
   ATP + 8 CoA + 7 FAD + 7 H2O + Hexadecanoate (n-C16:0) + 7 NAD+ → 8 Acetyl-CoA + AMP + 7 FADH2 + 7 H+ + 7 NADH + Diphosphate  (cytosol)

4. Fatty acid oxidation (octadecanoate) (FAO3)
   ATP + 9 CoA + 8 FAD + 8 H2O + 8 NAD+ + Octadecanoate (n-C18:0) → 9 Acetyl-CoA + AMP + 8 FADH2 + 8 H+ + 8 NADH + Diphosphate  (cytosol)

5. FAS200
   3 H+ + Malonyl-CoA + 2 NADPH + Octadecanoate (n-C18:0) → CO2 + CoA + H2O + 2 NADP+ + Arachidic acid  (cytosol)